Pathway: Biotin metabolism - Burkholderia sp. THE68
KEGG pathway burt00780
Organism: Burkholderia sp. THE68 (Prokaryotes > Bacteria > Betaproteobacteria > Burkholderia)
Projected from a reference pathway through KEGG orthologs, so not all of it need apply to this organism.
Only part of this genome's gene assignments is listed here.
Class: Metabolism > Metabolism of cofactors and vitamins

Biotin (vitamin H or vitamin B7) is the essential cofactor of biotin-dependent carboxylases, such as pyruvate carboxylase and acetyl-CoA carboxylase. Mammals cannot synthesize biotin, while in bacteria, fungi, and plants it is synthesized from pimelate thioester through different pathways. In E. coli and many organisms, pimelate thioester is derived from malonyl-ACP. The pathway starts with the methylation to malonyl-ACP methyl ester, followed by the fatty acid chain elongation cycle to form pimeloyl-ACP methyl ester, which is then demethylated to form pimeloyl-ACP. Pimeloyl-ACP is converted to biotin through the final four steps in the biotin bicyclic ring assembly, which are conserved among biotin-producing organisms. In B. subtilis, biotin is derived from pimeloyl-ACP formed by oxidative cleavage of long-chain acyl-ACPs. Some bacteria synthesize biotin from pimeloyl-CoA derived from pimelate. Biotin is covalently attached to biotin-dependent carboxylase by biotin protein ligase, also known as holocarboxylase synthase in mammals, to form an active holocarboxylase. After degradation of the biotinylated carboxylase into biocytin, it is further degraded by biotinidase to release free biotin, which is recycled in holocarboxylase synthesis. Biotin is catabolized by beta-oxidation of the valeric acid side chain or oxidation of sulfur in the heterocyclic ring.

## Biotin biosynthesis, pimeloyl-ACP/CoA => biotin (module M00123, complete in this genome)
(1) Pimeloyl-[acyl-carrier protein] => 8-Amino-7-oxononanoate. Pimeloyl-[acyl-carrier protein] + L-Alanine <=> 8-Amino-7-oxononanoate + Acyl-carrier protein + CO2 (R10124, EC 2.3.1.47). Catalysed by 8-amino-7-oxononanoate synthase: bioF_1 (BTHE68_00820), BTHE68_47780, bioF_2 (BTHE68_71630).
(2) New starting compound: Pimeloyl-CoA => 8-Amino-7-oxononanoate. Pimeloyl-CoA + L-Alanine <=> 8-Amino-7-oxononanoate + CoA + CO2 (R03210, EC 2.3.1.47). Catalysed by 8-amino-7-oxononanoate synthase: bioF_1, BTHE68_47780, bioF_2.
(3) 8-Amino-7-oxononanoate => 7,8-Diaminononanoate. S-Adenosyl-L-methionine + 8-Amino-7-oxononanoate <=> S-Adenosyl-4-methylthio-2-oxobutanoate + 7,8-Diaminononanoate (R03231, EC 2.6.1.62). Catalysed by adenosylmethionine---8-amino-7-oxononanoate aminotransferase: bioA_1 (BTHE68_00830), bioA_2 (BTHE68_71620).
(4) 7,8-Diaminononanoate => Dethiobiotin. ATP + 7,8-Diaminononanoate + CO2 <=> ADP + Orthophosphate + Dethiobiotin (R03182, EC 6.3.3.3). Catalysed by dethiobiotin synthetase: bioD_1 (BTHE68_00810), bioD_2 (BTHE68_71640).
(5) Dethiobiotin => Biotin. Dethiobiotin + Sulfur donor + 2 S-Adenosyl-L-methionine + 2 e- + 2 H+ <=> Biotin + 2 L-Methionine + 2 5'-Deoxyadenosine (R01078, EC 2.8.1.6). Catalysed by biotin synthase: bioB_1 (BTHE68_00800), bioB_2 (BTHE68_71650).

## Pimeloyl-ACP biosynthesis, BioC-BioH pathway, malonyl-ACP => pimeloyl-ACP (module M00572, partly present)
(1) Malonyl-[acyl-carrier protein] => Malonyl-[acp] methyl ester. S-Adenosyl-L-methionine + Malonyl-[acyl-carrier protein] <=> S-Adenosyl-L-homocysteine + Malonyl-[acp] methyl ester (R09543, EC 2.1.1.197). Catalysed by malonyl-CoA O-methyltransferase: bioC (BTHE68_01950).
(2) Malonyl-[acp] methyl ester => 3-Ketoglutaryl-[acp] methyl ester. Malonyl-[acp] methyl ester + Malonyl-[acyl-carrier protein] <=> 3-Ketoglutaryl-[acp] methyl ester + CO2 + Acyl-carrier protein (R10115, EC 2.3.1.179, 2.3.1.41). Catalysed by 3-oxoacyl-[acyl-carrier-protein] synthase I: fabF_2 (BTHE68_57860); 3-oxoacyl-[acyl-carrier-protein] synthase II: fabF_1 (BTHE68_17840).
(3) 3-Ketoglutaryl-[acp] methyl ester => 3-Hydroxyglutaryl-[acp] methyl ester. 3-Ketoglutaryl-[acp] methyl ester + NADPH + H+ <=> 3-Hydroxyglutaryl-[acp] methyl ester + NADP+ (R10116, EC 1.1.1.100). Catalysed by 3-oxoacyl-[acyl-carrier protein] reductase: BTHE68_33300, BTHE68_51390, fabG_9 (BTHE68_57770).
(4) 3-Hydroxyglutaryl-[acp] methyl ester => Enoylglutaryl-[acp] methyl ester. 3-Hydroxyglutaryl-[acp] methyl ester <=> Enoylglutaryl-[acp] methyl ester + H2O (R10117, EC 4.2.1.59). Catalysed by 3-hydroxyacyl-[acyl-carrier-protein] dehydratase: fabZ (BTHE68_10740).
(5) Enoylglutaryl-[acp] methyl ester => Glutaryl-[acp] methyl ester. Enoylglutaryl-[acp] methyl ester + NADPH + H+ <=> Glutaryl-[acp] methyl ester + NADP+ (R10118, EC 1.3.1.10). Catalysed by enoyl-[acyl-carrier protein] reductase I: fabI_1 (BTHE68_15900), fabI_2 (BTHE68_60160).
(6) Glutaryl-[acp] methyl ester => 3-Ketopimeloyl-[acp] methyl ester. Glutaryl-[acp] methyl ester + Malonyl-[acyl-carrier protein] <=> 3-Ketopimeloyl-[acp] methyl ester + CO2 + Acyl-carrier protein (R10119, EC 2.3.1.179, 2.3.1.41). Catalysed by 3-oxoacyl-[acyl-carrier-protein] synthase I: fabF_2; 3-oxoacyl-[acyl-carrier-protein] synthase II: fabF_1.
(7) 3-Ketopimeloyl-[acp] methyl ester => 3-Hydroxypimeloyl-[acp] methyl ester. 3-Ketopimeloyl-[acp] methyl ester + NADPH + H+ <=> 3-Hydroxypimeloyl-[acp] methyl ester + NADP+ (R10120, EC 1.1.1.100). Catalysed by 3-oxoacyl-[acyl-carrier protein] reductase: BTHE68_33300, BTHE68_51390, fabG_9.
(8) 3-Hydroxypimeloyl-[acp] methyl ester => Enoylpimeloyl-[acp] methyl ester. 3-Hydroxypimeloyl-[acp] methyl ester <=> Enoylpimeloyl-[acp] methyl ester + H2O (R10121, EC 4.2.1.59). Catalysed by 3-hydroxyacyl-[acyl-carrier-protein] dehydratase: fabZ.
(9) Enoylpimeloyl-[acp] methyl ester => Pimeloyl-[acyl-carrier protein] methyl ester. Enoylpimeloyl-[acp] methyl ester + NADPH + H+ <=> Pimeloyl-[acyl-carrier protein] methyl ester + NADP+ (R10122, EC 1.3.1.10). Catalysed by enoyl-[acyl-carrier protein] reductase I: fabI_1, fabI_2.
(10) Pimeloyl-[acyl-carrier protein] methyl ester => Pimeloyl-[acyl-carrier protein]. Reaction R09725.

## Further reactions
* 8-Amino-7-(carboxyamino)nonanoate => Dethiobiotin. 8-Amino-7-(carboxyamino)nonanoate + ATP <=> Dethiobiotin + ADP + Orthophosphate (R12934, EC 6.3.3.3). Catalysed by dethiobiotin synthetase: bioD_1, bioD_2.

## Modules complete in this genome
* Biotin biosynthesis, pimeloyl-ACP/CoA => biotin (M00123)
